# 1-Acyl-sn-glycero-3-phosphoglycerol (N-C16:0) metabolism (SMP0680661)

Organism: Pseudomonas fluorescens
Category: Metabolite Pathway / Metabolic
Propagated by homology from SMP0653502

## Summary
The metabolism of 1-Acyl-sn-glycero-3-phosphoethanolamine compounds represents a tightly coordinated sequence of biosynthetic and degradative processes that connect lipid metabolism with central carbon pathways such as glycolysis. The pathway typically begins with the formation of glycerol 3-phosphate, generated through the NADPH-dependent reduction of dihydroxyacetone phosphate (DHAP) by glycerol-3-phosphate dehydrogenase, linking the lipid pathway to glycolytic intermediates. This glycerol 3-phosphate then serves as a foundational scaffold for phospholipid biosynthesis. In the first acylation step, glycerol-3-phosphate acyltransferase transfers an acyl group from a corresponding acyl-CoA (such as lauroyl-, myristoyl-, or palmitoyl-CoA) to the sn-1 position, producing a lysophosphatidic acid (LysoPA) species. A second acyl chain, typically unsaturated, is added at the sn-2 position by 1-acylglycerol-3-phosphate O-acyltransferase, forming a fully acylated phosphatidic acid (PA). This PA is then activated by CDP-diglyceride synthetase using cytidine triphosphate (CTP) to yield CDP-diacylglycerol (CDP-DG), a key intermediate in the biosynthesis of phospholipids. Through the action of phosphatidylserine synthase, L-serine is incorporated to form phosphatidylserine (PS), which is subsequently decarboxylated by phosphatidylserine decarboxylase to produce phosphatidylethanolamine (PE). This PE can then undergo N-acylation of its ethanolamine headgroup, catalyzed by phospholipase A1, which transfers an additional acyl group (often saturated) from an acyl-CoA to form 1-Acyl-sn-glycero-3-phosphoethanolamine (N-acyl-PE). At this point, the N-acyl-PE molecule may function as a membrane-associated signaling or structural lipid. However, it can also be routed back into central metabolism. Glycerophosphoryl diester phosphodiesterase hydrolyzes the compound to yield 1-acyl-sn-glycerol 3-phosphate, ethanolamine, and a proton. The liberated ethanolamine is further catabolized by ethanolamine ammonia-lyase, which converts it into acetaldehyde and ammonia. Acetaldehyde is then oxidized by acetaldehyde dehydrogenase in the presence of NAD⁺ and Coenzyme A to form acetyl-CoA, a core metabolic intermediate that feeds directly into the TCA cycle or glycolysis via the acetyl-CoA.